Central Metabolism in Nitrosomonas europaea
Subsystem of iGC535_Chlorobenzene (abzuniga22/gem3), a genome-scale metabolic model of Nitrosomonas europaea. It holds 4 reactions and 4 genes.

reaction | equation | compartment | EC | gene rule | PMID
Acetate kinase | Acetate + ATP <-> Acetyl phosphate + ADP | cytosol | 2.7.2.1, 2.7.2.15 | ALW85_RS11140 | -
Phosphotransacetylase | Acetyl-CoA + Phosphate <-> Acetyl phosphate + CoA | cytosol | 2.3.1.8 | ALW85_RS01575 | -
Ribose-5-phosphate isomerase | Alpha-D-Ribose 5-phosphate <-> D-Ribulose 5-phosphate | cytosol | 5.3.1.6 | ALW85_RS09070 | -
Ribulose 5-phosphate 3-epimerase | D-Ribulose 5-phosphate <-> D-Xylulose 5-phosphate | cytosol | 5.1.3.1 | ALW85_RS11215 | -